Nitrogen metabolism in Clostridium sp. CAG:417
Subsystem of 1262804.0 (lanl/friendlyNets), a genome-scale metabolic model of Clostridium sp. CAG:417. It holds 3 reactions.
The model file names no subsystems; reactions are grouped by the subsystem or pathway that their identifiers have in BiGG, VMH, KEGG or MetaCyc, so a group may be only a fragment of its pathway.

1. carbamate hydro-lyase (rxn05064_c0), EC 3.5.1.110, 4.2.1.104
   Carbamate + 2 H+ => CO2 + NH3  (cytosol)

2. ammonium-hydroxide:NADP+ oxidoreductase (rxn00568_c0), EC 1.6.6.-, 1.7.1.15, 1.7.1.4
   Nitrite + 3 NADH + 5 H+ => 2 H2O + 3 NAD + NH3  (cytosol)

3. ammonia:ferricytochrome-c oxidoreductase (rxn03978_c0), EC 1.7.2.2
   6 Cytochrome c2+ + 8 H+ + Nitrite => 6 Cytochrome c3+ + 2 H2O + NH3  (cytosol)